TBE6-bin-05_model_KBase_model (celawson87/reverseEcology): Carotenoid biosynthesis
Organism: an organism or community that the file does not name
5 reactions and 2 genes.
The model file names no subsystems; reactions are grouped by the subsystem or pathway that their identifiers have in BiGG, VMH, KEGG or MetaCyc, so a group may be only a fragment of its pathway.

1. Geranylgeranyl diphosphate geranylgeranyl diphosphate geranylgeranyltransferase (rxn01489_c0), EC 2.5.1.32, 2.5.1.99
   2 Geranylgeranyl diphosphate => PPi + H+ + Prephytoene diphosphate  (cytosol_0)
   Genes: TBE6-bin-05.genome.CDS.2243

2. prephytoene diphosphate geranylgeranyl diphosphate geranylgeranyltransferase (rxn02945_c0), EC 2.5.1.32
   Prephytoene diphosphate => PPi + H+ + 15-cis-Phytoene  (cytosol_0)
   Genes: TBE6-bin-05.genome.CDS.2243

3. prephytoene diphosphate geranylgeranyl diphosphate geranylgeranyltransferase (rxn05031_c0), EC 2.5.1.32
   Prephytoene diphosphate => PPi + H+ + Phytoene  (cytosol_0)
   Genes: TBE6-bin-05.genome.CDS.2243

4. violaxanthin-neoxanthin isomerase (epoxide-opening) (rxn04757_c0), EC 5.3.99.9
   Violaxanthin <=> Neoxanthin  (cytosol_0)
   Genes: TBE6-bin-05.genome.CDS.1784

5. violaxanthin neoxanthin isomerase epoxide opening (rxn04760_c0), EC 5.3.99.9
   9'-cis-Neoxanthin <=> 9-cis-Violaxanthin  (cytosol_0)
   Genes: TBE6-bin-05.genome.CDS.1784